One subsystem of AGORA2 Escherichia coli O157 H7 str EC4045, a genome-scale metabolic model of Escherichia coli O157 H7 str EC4045, version 2.01: 20 reactions and 22 genes.

1. Methyltransferase, EC 2.1.1.-
   5 Methyltetrahydropteroyltri L glutamate + S-Adenosyl-L-homocysteine + H+ <-> S-Adenosyl-L-methionine + Tetrahydropteroyltri L glutamate  (cytosol)
   Genes: ECH7EC4045_RS15835

2. S-adenosylhomocysteine nucleosidase reversible, EC 3.2.2.9
   S-Adenosyl-L-homocysteine + H2O <-> Adenine + S-Ribosyl-L-homocysteine  (cytosol)
   Genes: ECH7EC4045_RS12310 and ECH7EC4045_RS12310

3. S-ribosylhomocysteine cleavage enzyme, EC 4.4.1.21
   S-Ribosyl-L-homocysteine -> 4,5-dihydroxy-2,3-pentanedione + L-homocysteine  (cytosol)
   Genes: ECH7EC4045_RS21585

4. Cystathionine Beta-Synthase, EC 4.2.1.22
   L-homocysteine + L-serine -> L-cystathionine + H2O  (cytosol)
   Genes: 444448.5.524_5.peg or 444448.5.530_7.peg

5. cystathionine b-lyase, EC 4.4.1.8
   L-cystathionine + H2O -> L-homocysteine + Ammonium + Pyruvate  (cytosol)
   Genes: 444448.5.1151_18.peg

6. Methionine Synthase, EC 2.1.1.13
   5-Methyltetrahydrofolate + L-homocysteine -> H+ + L-methionine + 5,6,7,8-Tetrahydrofolate  (cytosol)
   Genes: 444448.5.2258.peg

7. Methionine Adenosyltransferase, EC 2.5.1.6
   ATP + H2O + L-methionine -> S-Adenosyl-L-methionine + phosphate + Diphosphate  (cytosol)
   Genes: ECH7EC4045_RS20315

8. L-methionine-S-oxide reductase, reversible, EC 1.8.4.13, 1.8.4.14
   L-Methionine Sulfoxide + Reduced thioredoxin <-> H2O + L-methionine + Oxidized thioredoxin  (cytosol)
   Genes: ECH7EC4045_RS13785

9. cysteine synthase (Thiosulfate), EC 2.5.1.47
   O-Acetyl-L-serine + Reduced thioredoxin + thiosulfate(2-) <-> Acetate + L-cysteine + H+ + Sulfite + Oxidized thioredoxin  (cytosol)
   Genes: ECH7EC4045_RS22830

10. Cysteine Desulfhydrase, EC 4.4.1.1
   L-cysteine + H2O -> Hydrogen sulfide + Ammonium + Pyruvate  (cytosol)
   Genes: ECH7EC4045_RS20015

11. cysteine synthase, EC 2.5.1.47
   O-Acetyl-L-serine + Hydrogen sulfide -> Acetate + L-cysteine + H+  (cytosol)
   Genes: 444448.5.524_5.peg or 444448.5.530_7.peg

12. O-Acetyl-L-homoserine succinate-lyase (adding cysteine), EC 2.5.1.48
   O-Acetyl-L-homoserine + L-cysteine -> Acetate + L-cystathionine + H+  (cytosol)
   Genes: 444448.5.2186.peg

13. O-succinylhomoserine lyase reversible, EC 4.2.99.9
   L-cysteine + O-Succinyl-L-homoserine <-> L-cystathionine + H+ + Succinate  (cytosol)
   Genes: ECH7EC4045_RS15275

14. O-succinylhomoserine lyase (elimination), reversible, EC 4.2.99.9
   H2O + O-Succinyl-L-homoserine <-> 2-Oxobutanoate + H+ + Ammonium + Succinate  (cytosol)
   Genes: ECH7EC4045_RS15275

15. 5 methyltetrahydropteroyltriglutamate homocysteine S methyltransferase, EC 2.1.1.14
   5 Methyltetrahydropteroyltri L glutamate + L-homocysteine -> L-methionine + Tetrahydropteroyltri L glutamate  (cytosol)
   Genes: 444448.5.2061_18.peg

16. homoserine O-succinyltransferase, EC 2.3.1.46
   L-homoserine + Succinyl-CoA -> CoA + O-Succinyl-L-homoserine  (cytosol)
   Genes: 444448.5.2251.peg

17. RE3009C
   Phosphoadenosine phosphosulfate + Reduced thioredoxin -> 2 H+ + adenosine 3,5-bismonophosphate(4-) + Sulfite + Oxidized thioredoxin  (cytosol)
   Genes: unknown gene and ECH7EC4045_RS21230

18. Serine acetyltransferase (EC 2.3.1.30)
   Acetyl-CoA + L-serine -> O-Acetyl-L-serine + CoA  (cytosol)
   Genes: 444448.5.1794_1.peg or 444448.5.3075_4.peg

19. 2-keto-4-methylthiobutyrate transamination, EC 2.6.1.5, 2.6.1.57
   2-keto-4-methylthiobutyrate + L-glutamate -> 2-Oxoglutarate + L-methionine  (cytosol)
   Genes: ECH7EC4045_RS10115

20. L-Serine Ammonia-Lyase Ec:4.3.1.17
   L-serine -> Ammonium + Pyruvate  (cytosol)
   Genes: (ECH7EC4045_RS02695 or ECH7EC4045_RS21065 or ECH7EC4045_RS19525) and (ECH7EC4045_RS21065 or ECH7EC4045_RS19525 or ECH7EC4045_RS02695)

Genes: ECH7EC4045_RS15835, ECH7EC4045_RS12310, ECH7EC4045_RS20015, 444448.5.524_5.peg, 444448.5.530_7.peg, ECH7EC4045_RS22830, 444448.5.1151_18.peg, 444448.5.2251.peg, ECH7EC4045_RS20315, 444448.5.2186.peg, 444448.5.2258.peg, ECH7EC4045_RS13785, 444448.5.2061_18.peg, ECH7EC4045_RS21230, ECH7EC4045_RS21585, 444448.5.1794_1.peg, 444448.5.3075_4.peg, ECH7EC4045_RS15275, ECH7EC4045_RS10115, ECH7EC4045_RS02695, ECH7EC4045_RS21065, ECH7EC4045_RS19525

Subsystem: Methionine and cysteine metabolism